AGORA2 Staphylococcus aureus M0006: Cholesterol metabolism
Organism: Staphylococcus aureus M0006
6 reactions and 5 genes.

reaction | equation | compartment | EC | gene rule | PMID
DMATT: Dimethylallyltranstransferase | Dimethylallyl diphosphate + Isopentenyl diphosphate -> Geranyl diphosphate + Diphosphate | cytosol | 2.5.1.1 | unknown genes and UEU_RS15875 and unknown gene | -
GRTT: Geranyltranstransferase | Geranyl diphosphate + Isopentenyl diphosphate -> Farnesyl diphosphate + Diphosphate | cytosol | 2.5.1.10 | unknown genes and UEU_RS15875 and unknown gene | -
FRDPFT: farnesyl-diphosphate:farnesyl-diphosphate farnesyltransferase (4,4-diapophytoene forming) | 2 Farnesyl diphosphate -> Dehydrosqualene + 2 Diphosphate | cytosol | - | UEU_RS07240 | -
FRTT: Farnesyltranstransferase | Farnesyl diphosphate + Isopentenyl diphosphate -> 2-trans,6-trans,10-trans-geranylgeranyl diphosphate(3-) + Diphosphate | cytosol | 2.5.1.29 | UEU_RS15350 or UEU_RS15360 | -
FT: Farnesyltranstransferase (Trans, Trans, Cis-Geranylgeranyl Diphosphate-Generating) | Farnesyl diphosphate + Isopentenyl diphosphate -> Diphosphate + trans,trans,cis-Geranylgeranyl diphosphate | cytosol | 2.5.1.- | UEU_RS14335 | -
r0488: (R)-Mevalonate:NADP+ Oxidoreductase (Coa Acylating) | Coenzyme A + (R)-mevalonate + 2 Nicotinamide adenine dinucleotide phosphate <-> 2 proton + Hydroxymethylglutaryl-CoA + 2 Nicotinamide adenine dinucleotide phosphate - reduced | cytosol | 1.1.1.34 | - | -

Genes: UEU_RS15875, UEU_RS07240, UEU_RS15350, UEU_RS15360, UEU_RS14335